One subsystem of AGORA2 Bacillus cereus VD214, a genome-scale metabolic model of Bacillus cereus VD214, version 2.01: 15 reactions and 27 genes.

- L-arabinitol + Nicotinamide adenine dinucleotide phosphate <-> L-arabinose + proton + Nicotinamide adenine dinucleotide phosphate - reduced in the cytosol. L-arabinitol:NADP oxidoreductase (EC 1.1.1.21), encoded by IKI_RS22565 or IKI_RS17790 or IKI_RS25690. MetaNetX MNXR757.
- L-arabinose <-> L-Ribulose in the cytosol. L-arabinose isomerase (EC 5.3.1.4), encoded by IKI_RS12010 or WP_000276317.1 or IKI_RS23635 or IKI_RS08015. MetaNetX MNXR5440.
- 2-Dehydro-3-deoxy-D-gluconate + ATP -> 2-Dehydro-3-deoxy-D-gluconate 6-phosphate + ADP + proton in the cytosol. 2-dehydro-3-deoxygluconokinase (EC 2.7.1.178, 2.7.1.45), encoded by IKI_RS01420.
- D-ribose <-> D-ribulose in the cytosol. D ribose aldose ketose isomerase, encoded by IKI_RS03605. MetaNetX MNXR71594.
- hydrogenphosphate + GDP-L-galactose <-> D-galactopyranose 1-phosphate + GDP + proton in the cytosol. GDP-L-galactose phosphorylase, encoded by WP_000439297.1.
- L-Galactono-1,4-lactone + O2 <-> L-ascorbate + Hydrogen peroxide + proton in the cytosol. L-Galactono-1,4-lactone:oxygen 3-oxidoreductase, encoded by WP_000860341.1 or WP_001228060.1.
- gamma-D-Galactonolactone + Water <-> D-Galactonate + proton in the cytosol. D-Galactono-1,4-lactone hydroxyacylhydrolase, encoded by WP_001254060.1.
- ATP + D-Galacturonate <-> ADP + D-Galacturonate 1-phosphate in the cytosol. ATP:D-galacturonate 1-phosphotransferase, encoded by WP_001080559.1 or IKI_RS12185 or IKI_RS12435 or WP_000537080.1 or WP_000107735.1.
- D-glucuronate <-> D-Fructuronate in the cytosol. glucuronate isomerase (D-glucuronate) (EC 5.3.1.12), encoded by WP_000402302.1. MetaNetX MNXR2849.
- D-Galacturonate <-> D-Tagaturonate in the cytosol. glucuronate isomerase (D-galacturonate) (EC 5.3.1.12), encoded by WP_000402302.1. MetaNetX MNXR84894.
- ATP + D-ribulose 5-phosphate(2-) <-> ADP + proton + D-Ribulose 1,5-bisphosphate in the cytosol. ATP:D-ribulose-5-phosphate 1-phosphotransferase (EC 2.7.1.19), encoded by WP_000359524.1. MetaNetX MNXR8268.
- L-Ribulose 5-phosphate <-> L-Xylulose 5-phosphate in the cytosol. L-ribulose-5-phosphate 3-epimerase (EC 5.1.3.22, 5.-.-.-), encoded by 1053245.3.4122_38.peg. MetaNetX MNXR5347.
- Undecaprenyl phosphate + UDP-D-galactose(2-) <-> alpha-D-Galactosyl-diphosphoundecaprenol + UMP in the cytosol. UDP galactose:undecaprenyl-phosphate galactose phosphotransferase, encoded by IKI_RS23690.
- Water + 2 Nicotinamide adenine dinucleotide + UDPglucose <-> 3 proton + 2 Nicotinamide adenine dinucleotide - reduced + UDP-D-glucuronate in the cytosol. UDPglucoseNAD+ oxidoreductase (EC 1.1.1.22), encoded by IKI_RS27035 or WP_000287626.1 or IKI_RS23310. MetaNetX MNXR70030.
- aldehydo-D-xylose <-> D-xylulose in the cytosol. xylose isomerase (EC 5.3.1.5), encoded by IKI_RS21790 or WP_000103665.1. MetaNetX MNXR93714.

Genes: IKI_RS22565, IKI_RS17790, IKI_RS25690, IKI_RS12010, WP_000276317.1, IKI_RS23635, IKI_RS08015, IKI_RS01420, IKI_RS03605, WP_000439297.1, WP_000860341.1, WP_001228060.1, WP_001254060.1, WP_001080559.1, IKI_RS12185, IKI_RS12435, WP_000537080.1, WP_000107735.1, WP_000402302.1, WP_000359524.1, 1053245.3.4122_38.peg, IKI_RS23690, IKI_RS27035, WP_000287626.1, IKI_RS23310, IKI_RS21790, WP_000103665.1

Subsystem: Pentose and glucuronate interconversions